# Biosynthesis of amino acids - Qipengyuania rhodophyticola
KEGG pathway qip01230
Organism: Qipengyuania rhodophyticola (Prokaryotes > Bacteria > Alphaproteobacteria > Qipengyuania)
The steps and any description are KEGG's general ones. This genome's genes are matched to them by orthology.
Only part of this genome's gene assignments is listed here.
Class: Pathway map

[Reactions]
  (2S,4S)-4-Hydroxy-2,3,4,5-tetrahydrodipicolinate => 2,3,4,5-Tetrahydrodipicolinate. 2,3,4,5-Tetrahydrodipicolinate + NAD+ + H2O <=> (2S,4S)-4-Hydroxy-2,3,4,5-tetrahydrodipicolinate + NADH + H+ (R04198, EC 1.17.1.8). Catalysed by 4-hydroxy-tetrahydrodipicolinate reductase: dapB (ACFCXQ_05965).
  (2S,4S)-4-Hydroxy-2,3,4,5-tetrahydrodipicolinate => 2,3,4,5-Tetrahydrodipicolinate. 2,3,4,5-Tetrahydrodipicolinate + NADP+ + H2O <=> (2S,4S)-4-Hydroxy-2,3,4,5-tetrahydrodipicolinate + NADPH + H+ (R04199, EC 1.17.1.8). Catalysed by 4-hydroxy-tetrahydrodipicolinate reductase: dapB.
  2,3,4,5-Tetrahydrodipicolinate => N-Succinyl-2-L-amino-6-oxoheptanedioate. Succinyl-CoA + 2,3,4,5-Tetrahydrodipicolinate + H2O <=> CoA + N-Succinyl-2-L-amino-6-oxoheptanedioate (R04365, EC 2.3.1.117). Catalysed by 2,3,4,5-tetrahydropyridine-2,6-dicarboxylate N-succinyltransferase: dapD (ACFCXQ_14200).
  L-Cystathionine => L-Homocysteine. L-Cystathionine + H2O <=> L-Homocysteine + Ammonia + Pyruvate (R01286, EC 4.4.1.13). Catalysed by cysteine-S-conjugate beta-lyase: metC (ACFCXQ_07680).
  2-Dehydro-3-deoxy-D-arabino-heptonate 7-phosphate => 3-Dehydroquinate. 2-Dehydro-3-deoxy-D-arabino-heptonate 7-phosphate <=> 3-Dehydroquinate + Orthophosphate (R03083, EC 4.2.3.4). Catalysed by 3-dehydroquinate synthase: aroB (ACFCXQ_09495).
  3-Phospho-D-glycerate <=> 2-Phospho-D-glycerate. 2-Phospho-D-glycerate <=> 3-Phospho-D-glycerate (R01518, EC 5.4.2.11). Catalysed by 2,3-bisphosphoglycerate-dependent phosphoglycerate mutase: gpmA (ACFCXQ_02740).
  Phosphoenolpyruvate => Pyruvate. ATP + Pyruvate <=> ADP + Phosphoenolpyruvate (R00200, EC 2.7.1.40). Catalysed by pyruvate kinase: pyk (ACFCXQ_05020).
  L-Methionine => S-Adenosyl-L-methionine. Orthophosphate + Diphosphate + S-Adenosyl-L-methionine <=> ATP + L-Methionine + H2O (R00177, EC 2.5.1.6). Catalysed by S-adenosylmethionine synthetase: metK (ACFCXQ_02105).
  Phenylpyruvate => L-Phenylalanine. L-Phenylalanine + 2-Oxoglutarate <=> Phenylpyruvate + L-Glutamate (R00694, EC 2.6.1.9). Catalysed by histidinol-phosphate aminotransferase: hisC (ACFCXQ_01870).
  3-(4-Hydroxyphenyl)pyruvate => L-Tyrosine. L-Tyrosine + 2-Oxoglutarate <=> 3-(4-Hydroxyphenyl)pyruvate + L-Glutamate (R00734, EC 2.6.1.9). Catalysed by histidinol-phosphate aminotransferase: hisC.
  O-Acetyl-L-serine + Hydrogen sulfide => L-Cysteine. O-Acetyl-L-serine + Hydrogen sulfide <=> L-Cysteine + Acetate (R00897, EC 2.5.1.47). Catalysed by cysteine synthase: cysK (ACFCXQ_10495).
  3-(Imidazol-4-yl)-2-oxopropyl phosphate => L-Histidinol phosphate. L-Histidinol phosphate + 2-Oxoglutarate <=> 3-(Imidazol-4-yl)-2-oxopropyl phosphate + L-Glutamate (R03243, EC 2.6.1.9). Catalysed by histidinol-phosphate aminotransferase: hisC.
  L-Glutamate => L-Glutamine. ATP + L-Glutamate + Ammonia <=> ADP + Orthophosphate + L-Glutamine (R00253, EC 6.3.1.2). Catalysed by glutamine synthetase: glnA (ACFCXQ_07445).
  O-Phospho-L-serine => L-Cysteine. O-Phospho-L-serine + Hydrogen sulfide <=> L-Cysteine + Orthophosphate (R07274, EC 2.5.1.47). Catalysed by cysteine synthase: cysK.
